One subsystem of CP045416 (sDiegoMart/coralme), a genome-scale metabolic model of an organism or community that the file does not name: 9 reactions and 6 genes.
The model file names no subsystems; reactions are grouped by the subsystem or pathway that their identifiers have in BiGG, VMH, KEGG or MetaCyc, so a group may be only a fragment of its pathway.

1. AAPSAS, EC 1.2.1.31, 1.4.1.18
   H2O + H+ + 2,3,4,5-Tetrahydropyridine-2-carboxylate <=> L 2 Aminoadipate 6 semialdehyde  (cytosol)
   Genes: G_PA_s0001

2. PPD2CSPp spontaneous cyclization reaction
   6-Amino-2-oxohexanoate <=> H2O + Delta1-Piperideine-2-carboxylate  (cytosol)
   Genes: G_PA_s0001

3. 5-aminopentanoate:2-oxoglutarate aminotransferase, EC 2.6.1.48, 2.6.1.19, 2.6.1.22
   2-Oxoglutarate + 5-Aminopentanoate <=> L-Glutamate + 5-Oxopentanoate  (cytosol)
   Genes: G_PA14_03450

4. Glutarate-semialdehyde:NAD+ oxidoreductase, EC 1.2.1.20, 1.2.1.16, 1.2.1.79
   H2O + NAD+ + 5-Oxopentanoate => 2 H+ + NADH + Glutarate  (cytosol)
   Genes: G_PA14_03430

5. Glutaryl-CoA synthetase, EC 6.2.1.6
   ATP + CoA + Glutarate => ADP + Phosphate + Glutaryl-CoA  (cytosol)

6. Glutaryl-CoA dehydrogenase (citosol), EC 1.3.8.6, 1.3.99.7
   H+ + FAD + Glutaryl-CoA => CO2 + FADH2 + Crotonoyl-CoA  (cytosol)
   Genes: G_PA14_05840

7. 2 Oxoadipatelipoamde 2 oxidoreductase decarboxylating and acceptor succinylating, EC 1.2.4.2, 2.3.1.61
   H+ + 2 Oxoadipate + Lipoamide => CO2 + S-Glutaryldihydrolipoamide  (cytosol)
   Genes: G_PA14_44000

8. Glutaryl CoAdihydrolipoamide S succinyltransferase, EC 2.3.1.61, 1.2.4.2
   CoA + S-Glutaryldihydrolipoamide => Dihydrolipoamide + Glutaryl-CoA  (cytosol)
   Genes: G_PA14_44010

9. Cadaverine aminotranferase
   2-Oxoglutarate + 1,5-Diaminopentane => L-Glutamate + H2O + H+ + Piperideine  (cytosol)

Genes: G_PA_s0001, G_PA14_03450, G_PA14_44010, G_PA14_05840, G_PA14_44000, G_PA14_03430

Subsystem: Lysine metabolism